A KEGG organism pathway
Organism: Xanthomonas campestris pv. raphani (Prokaryotes > Bacteria > other Gammaproteobacteria > Xanthomonas)
Genes are placed on KEGG's reference pathway by orthology. The organism may not use every step.

[Reactions]
* Chloroacetaldehyde => Chloroacetic acid. Chloroacetaldehyde + NAD+ + H2O <=> Chloroacetic acid + NADH + H+ (R05286, EC 1.2.1.3). Catalysed by aldehyde dehydrogenase (NAD+): XCR_0989.
* trans-3-Chloro-2-propene-1-ol => trans-3-Chloroallyl aldehyde. trans-3-Chloro-2-propene-1-ol + NAD+ <=> trans-3-Chloroallyl aldehyde + NADH + H+ (R05233, EC 1.1.1.1). Catalysed by S-(hydroxymethyl)glutathione dehydrogenase / alcohol dehydrogenase: XCR_3725, XCR_3811.
* trans-3-Chloroallyl aldehyde => trans-3-Chloroacrylic acid. trans-3-Chloroallyl aldehyde + H2O <=> trans-3-Chloroacrylic acid + 2 H+ (R05237, EC 1.2.1.3). Catalysed by aldehyde dehydrogenase (NAD+): XCR_0989.
* cis-3-Chloro-2-propene-1-ol => cis-3-Chloroallyl aldehyde. cis-3-Chloro-2-propene-1-ol + NAD+ <=> cis-3-Chloroallyl aldehyde + NADH + H+ (R05234, EC 1.1.1.1). Catalysed by S-(hydroxymethyl)glutathione dehydrogenase / alcohol dehydrogenase: XCR_3725, XCR_3811.
* cis-3-Chloroallyl aldehyde => cis-3-Chloroacrylic acid. cis-3-Chloroallyl aldehyde + H2O <=> cis-3-Chloroacrylic acid + 2 H+ (R05238, EC 1.2.1.3). Catalysed by aldehyde dehydrogenase (NAD+): XCR_0989.

Name of this pathway: Chloroalkane and chloroalkene degradation - Xanthomonas campestris pv. raphani
KEGG pathway xcp00625
Class: Metabolism > Xenobiotics biodegradation and metabolism
